One subsystem of KBase model GCF_000010125.1, a genome-scale metabolic model of Staphylococcus saprophyticus subsp. saprophyticus ATCC 15305 = NCTC 7292: 3 reactions and 3 genes.
The model file names no subsystems; reactions are grouped by the subsystem or pathway that their identifiers have in BiGG, VMH, KEGG or MetaCyc, so a group may be only a fragment of its pathway.

- H+ + 4-Carboxymuconolactone → CO2 + 3-oxoadipate-enol-lactone in the cytosol. 4-Carboxymuconolactone carboxy-lyase (EC 4.1.1.44), encoded by SSP_RS00980.
- H2O + 3-oxoadipate-enol-lactone → H+ + 3-Oxoadipate in the cytosol. 4-Carboxymethylbut-3-en-4-olide enol-lactonohydrolase (EC 3.1.1.24), encoded by SSP_RS10530.
- 2-Hydroxymuconate → 4-Oxalocrotonate in the cytosol. 4-oxalocrotonate tautomerase (EC 5.3.2.-, 5.3.2.6), encoded by SSP_RS07050.

Genes: SSP_RS00980, SSP_RS10530, SSP_RS07050

Subsystem: Benzoate degradation